One subsystem of iAF1260_fromGAMS (auz107/DS_Lab), a genome-scale metabolic model of an organism or community that the file does not name: 105 reactions.
The model file names no subsystems; reactions are grouped by the subsystem or pathway that their identifiers have in BiGG, VMH, KEGG or MetaCyc, so a group may be only a fragment of its pathway.

reaction | equation | compartment | EC | gene rule | PMID
arsenate reductase | 2 Reduced glutathione [periplasm] + arsenate [cytosol] → Oxidized glutathione [periplasm] + arsenite [periplasm] + H2O [periplasm] | several | 1.20.4.1 | - | -
FMNH2-dependent monooxygenase | Reduced FMN [cytosol] + Isethionic acid [periplasm] + O2 [periplasm] → H+ [periplasm] + Sulfite [periplasm] + H2O [periplasm] + Glycolaldehyde [cytosol] + FMN [cytosol] | several | 1.14.14.5 | - | -
FMNH2-dependent monooxygenase (methanesulfonate) | Reduced FMN [cytosol] + methanesulfonate [periplasm] + O2 [periplasm] → Formaldehyde [periplasm] + FMN [cytosol] + H2O [periplasm] + Sulfite [periplasm] + H+ [periplasm] | several | 1.14.14.34, 1.14.14.5, 1.14.14. | - | -
FMNH2-dependent monooxygenase (ethanesulfonate) | ethanesulfonate [periplasm] + Reduced FMN [cytosol] + O2 [periplasm] → H2O [periplasm] + H+ [periplasm] + Acetaldehyde [periplasm] + Sulfite [periplasm] + FMN [cytosol] | several | - | - | -
FMNH2-dependent monooxygenase (butanesulfonate) | butanesulfonate [periplasm] + Reduced FMN [cytosol] + O2 [periplasm] → H+ [periplasm] + Butanal [cytosol] + H2O [periplasm] + FMN [cytosol] + Sulfite [periplasm] | several | 1.14.14.5 | - | -
FMNH2-dependent monooxygenase (sulfoacetate) | Reduced FMN [cytosol] + sulfoacetate [periplasm] + O2 [periplasm] → Glyoxylate [cytosol] + FMN [cytosol] + H2O [periplasm] + Sulfite [periplasm] + H+ [periplasm] | several | - | - | -
iron transport from ferric-dicitrate via ABC system (periplasm) | H2O [periplasm] + Fe(III)dicitrate [periplasm] + ATP [cytosol] → Fe3+ [periplasm] + H+ [periplasm] + Phosphate [periplasm] + ADP [cytosol] + 2 Citrate [periplasm] | several | - | - | -
aerobactin Fe-loading reaction (spontaneous) | Fe3+ + aerobactin minus Fe3 → arbtn-fe3 | periplasm | - | - | -
aerobactin reductase | 2 arbtn-fe3 [periplasm] + FADH2 [cytosol] → 2 H+ [periplasm] + 2 aerobactin minus Fe3 [periplasm] + 2 Fe2+ [periplasm] + FAD [cytosol] | several | - | - | -
aerobactin secretion (to periplasm) | aerobactin minus Fe3 + H+ → aerobactin minus Fe3 + H+ | periplasm | - | - | -
iron (II) transport via ABC system (periplasm) | Fe2+ [periplasm] + H2O [periplasm] + ATP [cytosol] → H+ [periplasm] + ADP [cytosol] + Phosphate [periplasm] + Fe2+ [periplasm] | several | - | - | -
iron (II) transport in via proton symport (periplasm) | Fe2+ + H+ → Fe2+ + H+ | periplasm | - | - | -
iron (Fe+2) transport out via proton antiport (periplasm) | Fe2+ + H+ → H+ + Fe2+ | periplasm | - | - | -
iron (+2) transport in via permease (no H+) | Fe2+ → Fe2+ | periplasm | - | - | -
ferroxidase | 4 Fe2+ + 4 H+ + O2 → 4 Fe3+ + 2 H2O | periplasm | 1.16.3.1 | - | -
coprogen Fe-loading reaction (spontaneaous) | cpgn-un + Fe3+ → coprogen | periplasm | - | - | -
coprogen(Fe(III)) reductase | 2 coprogen [periplasm] + FADH2 [cytosol] → 2 H+ [periplasm] + 2 cpgn-un [periplasm] + FAD [cytosol] + 2 Fe2+ [periplasm] | several | - | - | -
coprogen unloaded secretion (extracellular) | cpgn-un + H+ → cpgn-un + H+ | periplasm | - | - | -
coprogen unloaded secretion | H+ + cpgn-un → cpgn-un + H+ | periplasm | - | - | -
coprogen(Fe(III)) reductase | Reduced FMN [cytosol] + 2 coprogen [periplasm] → 2 H+ [periplasm] + 2 cpgn-un [periplasm] + 2 Fe2+ [periplasm] + FMN [cytosol] | several | - | - | -
coprogen(Fe(III)) reductase | Reduced riboflavin [cytosol] + 2 coprogen [periplasm] → 2 H+ [periplasm] + 2 cpgn-un [periplasm] + 2 Fe2+ [periplasm] + Riboflavin [cytosol] | several | - | - | -
Fe(III) hydroxamate Fe-loading reaction (spontaneaous) | Fe3+ + fe3hox-un → Fe(III)hydroxamate | periplasm | - | - | -
Fe(III)hydroxamate reductase | 2 Fe(III)hydroxamate [periplasm] + FADH2 [cytosol] → 2 fe3hox-un [periplasm] + 2 H+ [periplasm] + 2 Fe2+ [periplasm] + FAD [cytosol] | several | - | - | -
Fe(III)hydroxamate unloaded secretion | H+ + fe3hox-un → H+ + fe3hox-un | periplasm | - | - | -
Fe(III)hydroxamate unloaded secretion (extracellular) | fe3hox-un + H+ → fe3hox-un + H+ | periplasm | - | - | -
Fe(III)hydroxamate reductase | Reduced FMN [cytosol] + 2 Fe(III)hydroxamate [periplasm] → 2 fe3hox-un [periplasm] + FMN [cytosol] + 2 H+ [periplasm] + 2 Fe2+ [periplasm] | several | - | - | -
Fe(III)hydroxamate reductase | Reduced riboflavin [cytosol] + 2 Fe(III)hydroxamate [periplasm] → 2 fe3hox-un [periplasm] + 2 H+ [periplasm] + 2 Fe2+ [periplasm] + Riboflavin [cytosol] | several | - | - | -
ferric-dicitrate transport via ABC system (periplasm) | H2O [periplasm] + ATP [cytosol] + Fe(III)hydroxamate [periplasm] → Fe(III)hydroxamate [periplasm] + H+ [periplasm] + ADP [cytosol] + Phosphate [periplasm] | several | - | - | -
iron (III) transport via ABC system (periplasm to cytoplasm) | Fe3+ [periplasm] + H2O [periplasm] + ATP [cytosol] → ADP [cytosol] + Fe3+ [periplasm] + H+ [periplasm] + Phosphate [periplasm] | several | 3.6.3.30 | - | -
ferrichrome Fe(III)-loading reaction (spontaneous) | fecrm-un + Fe3+ → Ferrichrome | periplasm | - | - | -
Ferrichrome reductase | 2 Ferrichrome [periplasm] + FADH2 [cytosol] → 2 H+ [periplasm] + 2 Fe2+ [periplasm] + FAD [cytosol] + 2 fecrm-un [periplasm] | several | - | - | -
ferrichrome (minus Fe) secretion (to extracellular) | H+ + fecrm-un → fecrm-un + H+ | periplasm | - | - | -
ferrichrome (minus Fe) secretion (to periplasm) | fecrm-un + H+ → fecrm-un + H+ | periplasm | - | - | -
Ferrichrome reductase | Reduced FMN [cytosol] + 2 Ferrichrome [periplasm] → 2 H+ [periplasm] + FMN [cytosol] + 2 Fe2+ [periplasm] + 2 fecrm-un [periplasm] | several | - | - | -
Ferrichrome reductase | Reduced riboflavin [cytosol] + 2 Ferrichrome [periplasm] → 2 fecrm-un [periplasm] + 2 H+ [periplasm] + 2 Fe2+ [periplasm] + Riboflavin [cytosol] | several | - | - | -
ferrichrome transport via ABC system (periplasm) | Ferrichrome [periplasm] + H2O [periplasm] + ATP [cytosol] → Ferrichrome [periplasm] + ADP [cytosol] + Phosphate [periplasm] + H+ [periplasm] | several | 3.6.3.34 | - | -
enterobactin Fe(III) binding (spontaneous) | Fe3+ + Enterochelin → Fe-enterobactin | periplasm | - | - | -
Enterochelin Esterase (Fe containing) | Fe-enterobactin [periplasm] + 3 H2O [periplasm] → 3 2,3-dihydroxybenzoylserine [cytosol] + 3 H+ [periplasm] + Fe3+ [periplasm] | several | - | - | -
ferroxamine Fe3-loading reaction (spontaneous) | Fe3+ + feoxam-un → ferroxamine | periplasm | - | - | -
ferroxamine reductase | 2 ferroxamine [periplasm] + FADH2 [cytosol] → 2 feoxam-un [periplasm] + 2 H+ [periplasm] + 2 Fe2+ [periplasm] + FAD [cytosol] | several | - | - | -
ferroxamine (minus Fe3) secretion (to extracellular) | feoxam-un + H+ → feoxam-un + H+ | periplasm | - | - | -
ferroxamine (minus Fe3) secretion (to periplasm) | feoxam-un + H+ → feoxam-un + H+ | periplasm | - | - | -
ferroxamine reductase | Reduced FMN [cytosol] + 2 ferroxamine [periplasm] → 2 feoxam-un [periplasm] + FMN [cytosol] + 2 H+ [periplasm] + 2 Fe2+ [periplasm] | several | - | - | -
ferroxamine reductase | Reduced riboflavin [cytosol] + 2 ferroxamine [periplasm] → 2 feoxam-un [periplasm] + 2 H+ [periplasm] + 2 Fe2+ [periplasm] + Riboflavin [cytosol] | several | - | - | -
ferroxamine transport via ABC system (periplasm) | H2O [periplasm] + ferroxamine [periplasm] + ATP [cytosol] → H+ [periplasm] + Phosphate [periplasm] + ferroxamine [periplasm] + ADP [cytosol] | several | - | - | -
Fe-enterobactin reduction (Fe(III)-unloading) | 2 Fe-enterobactin [periplasm] + FADH2 [cytosol] → 2 H+ [periplasm] + FAD [cytosol] + 2 Fe2+ [periplasm] + 2 Enterochelin [periplasm] | several | - | - | -
Enterochelin Esterase | Enterochelin [periplasm] + 3 H2O [periplasm] → 3 2,3-dihydroxybenzoylserine [cytosol] + 3 H+ [periplasm] | several | 3.1.1 | - | -
enterochelin transport (secretion periplasm) | Enterochelin + H+ → H+ + Enterochelin | periplasm | - | - | -
Fe-enterobactin reduction (Fe(III)-unloading) | Reduced FMN [cytosol] + 2 Fe-enterobactin [periplasm] → FMN [cytosol] + 2 Enterochelin [periplasm] + 2 H+ [periplasm] + 2 Fe2+ [periplasm] | several | - | - | -
Fe-enterobactin reduction (Fe(III)-unloading) | Reduced riboflavin [cytosol] + 2 Fe-enterobactin [periplasm] → 2 H+ [periplasm] + 2 Enterochelin [periplasm] + 2 Fe2+ [periplasm] + Riboflavin [cytosol] | several | - | - | -
Fe-enterobactin transport via ABC system (periplasm) | H2O [periplasm] + ATP [cytosol] + Fe-enterobactin [periplasm] → H+ [periplasm] + Phosphate [periplasm] + ADP [cytosol] + Fe-enterobactin [periplasm] | several | 3.6.3.34 | - | -
aerobactin reductase | 2 arbtn-fe3 [periplasm] + Reduced FMN [cytosol] → FMN [cytosol] + 2 aerobactin minus Fe3 [periplasm] + 2 H+ [periplasm] + 2 Fe2+ [periplasm] | several | - | - | -
aerobactin reductase | Reduced riboflavin [cytosol] + 2 arbtn-fe3 [periplasm] → 2 H+ [periplasm] + 2 aerobactin minus Fe3 [periplasm] + 2 Fe2+ [periplasm] + Riboflavin [cytosol] | several | - | - | -
Hydrogen sulfide oxidation | 2 O2 + Hydrogen sulfide → Sulfate + 2 H+ | periplasm | - | - | -
sulfate transport via ABC system (periplasm) | H2O [periplasm] + Sulfate [periplasm] + ATP [cytosol] → Sulfate [periplasm] + H+ [periplasm] + Phosphate [periplasm] + ADP [cytosol] | several | 3.6.3.25 | - | -
sodium proton antiporter (H:NA is 1.5) (periplasm) | 3 H+ + 2 Sodium → 3 H+ + 2 Sodium | periplasm | - | - | -
sodium proton antiporter (H:NA is 2) (periplasm) | Sodium + 2 H+ → Sodium + 2 H+ | periplasm | - | - | -
sodium transport out via proton antiport (cytoplasm to periplasm) | H+ + Sodium → H+ + Sodium | periplasm | - | - | -
ammonia reversible transport (periplasm) | Ammonium ⇌ Ammonium | periplasm | - | - | -
o2 transport via diffusion (periplasm) | O2 ⇌ O2 | periplasm | - | - | -
phosphate reversible transport via symport (periplasm) | Phosphate + H+ ⇌ H+ + Phosphate | periplasm | - | - | -
phosphate transport via ABC system (uptake, periplasm) | H2O [periplasm] + Phosphate [periplasm] + ATP [cytosol] → H+ [periplasm] + ADP [cytosol] + 2 Phosphate [periplasm] | several | 3.6.3.27 | - | -
silver transport out via proton antiport | silver [extracellular] + H+ [periplasm] → H+ [periplasm] + silver [extracellular] | several | - | - | -
calcium (Ca+2) transport out via proton antiport (periplasm) | Calcium + H+ → Calcium + H+ | periplasm | - | - | -
calcium / sodium antiporter (1:1) | Sodium + Calcium ⇌ Calcium + Sodium | periplasm | - | - | -
Cadmium (Cd+2) ABC transporter (periplasm) | Cadmium [periplasm] + H2O [periplasm] + ATP [cytosol] → H+ [periplasm] + Phosphate [periplasm] + ADP [cytosol] + Cadmium [periplasm] | several | 3.6.3.3, 3.6.3.46 | - | -
cadmium (Cd+2) transport out via proton antiport (periplasm) | H+ + Cadmium → H+ + Cadmium | periplasm | - | - | -
cadmium (+2) transport in via permease (no H+) | Cadmium → Cadmium | periplasm | - | - | -
chloride transport out via proton antiport (2:1) (periplasm) | 2 Chloride + H+ → 2 Chloride + H+ | periplasm | - | - | -
Cobalt (Co+2) ABC transporter (periplasm) | Co2+ [periplasm] + H2O [periplasm] + ATP [cytosol] → Co2+ [periplasm] + H+ [periplasm] + ADP [cytosol] + Phosphate [periplasm] | several | - | - | -
cobalt (Co+2) transport out via proton antiport (periplasm) | H+ + Co2+ → Co2+ + H+ | periplasm | - | - | -
cobalt transport in via permease (no H+) | Co2+ → Co2+ | periplasm | - | - | -
Cuprous Oxidase (Cu+1) | 4 Cu+ + 4 H+ + O2 → 4 Cu2+ + 2 H2O | periplasm | 1.16.3 | - | -
Copper (Cu+2) ABC transporter (periplasm) | Cu2+ [periplasm] + H2O [periplasm] + ATP [cytosol] → H+ [periplasm] + ADP [cytosol] + Phosphate [periplasm] + Cu2+ [periplasm] | several | 3.6.3, 3.6.3.4 | - | -
copper transport in via permease (no H+) | Cu2+ → Cu2+ | periplasm | - | - | -
Copper (Cu +1) ABC transporter (periplasm) | Cu+ [periplasm] + H2O [periplasm] + ATP [cytosol] → H+ [periplasm] + Phosphate [periplasm] + ADP [cytosol] + Cu+ [periplasm] | several | 3.6.3.54 | - | -
Cyanide sulfurtransferase (periplasmic) | Hydrogen cyanide + Thiosulfate → Thiocyanate + H+ + Sulfite | periplasm | 2.8.1.1 | - | -
release of Fe(III) from ferric 2,3-dihydroxybenzoylserine | ferric 2,3-dihydroxybenzoylserine [periplasm] → Fe3+ [periplasm] + 2,3-dihydroxybenzoylserine [cytosol] | several | - | - | -
ferric 2,3-dihydroxybenzoylserine transport via ABC system (periplasm) | ferric 2,3-dihydroxybenzoylserine [periplasm] + H2O [periplasm] + ATP [cytosol] → H+ [periplasm] + ADP [cytosol] + Phosphate [periplasm] + ferric 2,3-dihydroxybenzoylserine [periplasm] | several | - | - | -
Mercury (Hg+2) ABC transporter (periplasm) | H2O [periplasm] + Hg2+ [periplasm] + ATP [cytosol] → H+ [periplasm] + ADP [cytosol] + Phosphate [periplasm] + Hg2+ [periplasm] | several | - | - | -
mercury (Hg+2) transport out via proton antiport (periplasm) | H+ + Hg2+ → Hg2+ + H+ | periplasm | - | - | -
Potassium ABC transporter (periplasm) | H2O [periplasm] + potassium [periplasm] + ATP [cytosol] → H+ [periplasm] + Phosphate [periplasm] + ADP [cytosol] + potassium [periplasm] | several | 3.6.3.10, 3.6.3.12 | - | -
potassium transport in via proton symport (periplasm) | potassium + H+ → potassium + H+ | periplasm | - | - | -
potassium transport out via proton antiport (periplasm) | potassium + H+ → potassium + H+ | periplasm | - | - | -
magnesium (Mg+2) transport in/out via proton antiport (periplasm) | magnesium + 2 H+ ⇌ 2 H+ + magnesium | periplasm | - | - | -
magnesium (+2) transport in via diffusion | magnesium → magnesium | periplasm | - | - | -
Magnesium (Mg+2) ABC transporter (ubtake, periplasm) | magnesium [periplasm] + H2O [periplasm] + ATP [cytosol] → H+ [periplasm] + ADP [cytosol] + Phosphate [periplasm] + magnesium [periplasm] | several | 3.6.3.2 | - | -
manganese (Mn+2) transport out via proton antiport (periplasm) | H+ + Mn2+ → H+ + Mn2+ | periplasm | - | - | -
manganese transport in via permease (no H+) | Mn2+ → Mn2+ | periplasm | - | - | -
molybdate transport via ABC system (periplasm) | H2O [periplasm] + Molybdate [periplasm] + ATP [cytosol] → H+ [periplasm] + Phosphate [periplasm] + ADP [cytosol] + Molybdate [periplasm] | several | 3.6.3.29 | - | -
nitrious oxide transport (diffusion) | Nitrous oxide ⇌ Nitrous oxide | periplasm | - | - | -
Nickle (Ni+2) ABC transporter (periplasm) | H2O [periplasm] + nickel [periplasm] + ATP [cytosol] → H+ [periplasm] + Phosphate [periplasm] + ADP [cytosol] + nickel [periplasm] | several | 3.6.3.24 | - | -
nickle (Ni+2) transport out via proton antiport (periplasm) | H+ + nickel → H+ + nickel | periplasm | - | - | -
nickel (+2) transport in via permease (no H+) | nickel → nickel | periplasm | - | - | -
nickel transport via ABC system (uptake, periplasm) | H2O [periplasm] + ATP [cytosol] + nickel [periplasm] → H+ [periplasm] + Phosphate [periplasm] + ADP [cytosol] + nickel [periplasm] | several | 3.6.3.24 | - | -
nitrite transport in via proton symport, reversible (periplasm) | H+ + Nitrite ⇌ Nitrite + H+ | periplasm | - | - | -
nitrate transport in via nitrite antiport (periplasm) | Nitrite + Nitrate → Nitrite + Nitrate | periplasm | - | - | -
NO transport (diffusion) | Nitric oxide ⇌ Nitric oxide | periplasm | - | - | -
SO2 transport via diffusion (periplasm) | sulfur dioxide ⇌ sulfur dioxide | periplasm | - | - | -
thiosulfate transport via ABC system (periplasm) | Thiosulfate [periplasm] + H2O [periplasm] + ATP [cytosol] → H+ [periplasm] + ADP [cytosol] + Phosphate [periplasm] + Thiosulfate [periplasm] | several | 3.6.3.25 | - | -
tungstate transport via ABC system (periplasm) | tungstate [periplasm] + H2O [periplasm] + ATP [cytosol] → H+ [periplasm] + Phosphate [periplasm] + ADP [cytosol] + tungstate [periplasm] | several | 3.6.3.55 | - | -
Zinc (Zn+2) ABC transporter, efflux (periplasm) | Zinc [periplasm] + H2O [periplasm] + ATP [cytosol] → Zinc [periplasm] + Phosphate [periplasm] + ADP [cytosol] + H+ [periplasm] | several | 3.6.3.5 | - | -
zinc (Zn+2) transport out via proton antiport (periplasm) | H+ + Zinc → Zinc + H+ | periplasm | - | - | -
zinc transport in via permease (no H+) | Zinc → Zinc | periplasm | - | - | -
zinc (Zn+2) transport via ABC system (periplasm) | Zinc [periplasm] + H2O [periplasm] + ATP [cytosol] → Zinc [periplasm] + Phosphate [periplasm] + ADP [cytosol] + H+ [periplasm] | several | 3.6.3.5 | - | -

Subsystem: Inorganic Ion Transport and Metabolism